One subsystem of KBase model GCF_000313175.2, a genome-scale metabolic model of Leptospira santarosai serovar Shermani str. LT 821: 12 reactions and 18 genes.
The model file names no subsystems; reactions are grouped by the subsystem or pathway that their identifiers have in BiGG, VMH, KEGG or MetaCyc, so a group may be only a fragment of its pathway.

1. (2S,3S)-3-hydroxy-2-methylbutanoyl-CoA:NAD+ oxidoreductase, EC 1.1.1.178, 1.1.1.35
   NAD + 2-methyl-3-hydroxy-butyryl-CoA <-> NADH + H+ + 2-Methylacetoacetyl-CoA  (cytosol)
   Genes: LSS_RS00655

2. acetyl-CoA:propanoyl-CoA 2-C-acetyltransferase, EC 2.3.1.16, 2.3.1.9
   Acetyl-CoA + Propionyl-CoA <-> CoA + 2-Methylacetoacetyl-CoA  (cytosol)
   Genes: LSS_RS01195 and LSS_RS13595 and LSS_RS00660

3. L-Isoleucine:2-oxoglutarate aminotransferase, EC 2.6.1.42
   2-Oxoglutarate + L-Isoleucine <-> L-Glutamate + 3MOP  (cytosol)
   Genes: LSS_RS17160

4. L-Valine:2-oxoglutarate aminotransferase, EC 2.6.1.42, 2.6.1.6
   2-Oxoglutarate + L-Valine <-> L-Glutamate + 3-Methyl-2-oxobutanoate  (cytosol)
   Genes: LSS_RS17160

5. L-Leucine:2-oxoglutarate aminotransferase, EC 2.6.1.42, 2.6.1.6, 2.6.1.67
   2-Oxoglutarate + L-Leucine <-> L-Glutamate + 4MOP  (cytosol)
   Genes: LSS_RS17160

6. (S)-3-Hydroxyisobutyryl-CoA hydro-lyase, EC 4.2.1.17
   H2O + Methacrylyl-CoA <-> (S)-3-Hydroxyisobutyryl-CoA  (cytosol)
   Genes: LSS_RS02715 and LSS_RS15920 and LSS_RS05060 and LSS_RS05785 and LSS_RS16125 and LSS_RS00330 and LSS_RS08850

7. (2S,3S)-3-Hydroxy-2-methylbutanoyl-CoA hydro-liase, EC 4.2.1.17
   2-methyl-3-hydroxy-butyryl-CoA <-> H2O + Tiglyl-CoA  (cytosol)
   Genes: LSS_RS02715 and LSS_RS15920 and LSS_RS05060 and LSS_RS05785 and LSS_RS16125 and LSS_RS00330 and LSS_RS08850

8. Methylmalonyl-CoA epimerase, EC 5.1.99.1
   L-methylmalonyl-CoA <-> D-methylmalonyl-CoA  (cytosol)
   Genes: LSS_RS05840

9. 3-Methylbutanoyl-CoA:(acceptor) 2,3-oxidoreductase, EC 1.3.8.4, 1.3.99.10, 1.3.99.3
   FADH2 + Dimethylacryloyl-CoA -> FAD + H+ + Isovaleryl-CoA  (cytosol)
   Genes: LSS_RS13615 and LSS_RS13730 and LSS_RS01215

10. (R)-Methylmalonyl-CoA CoA-carbonylmutase, EC 5.4.99.2
   L-methylmalonyl-CoA <-> Succinyl-CoA  (cytosol)
   Genes: LSS_RS05250

11. 3-Methylcrotonoyl-CoA:carbon-dioxide ligase (ADP-forming), EC 6.4.1.4
   ATP + H2CO3 + Dimethylacryloyl-CoA <-> ADP + Phosphate + H+ + 3-Methylglutaconyl-CoA  (cytosol)
   Genes: LSS_RS15365

12. (S)-3-Hydroxy-3-methylglutaryl-CoA hydro-lyase (trans-3-methylglutaconyl-CoA-forming), EC 4.2.1.18
   HMG-CoA -> H2O + 3-Methylglutaconyl-CoA  (cytosol)

Subsystem: Valine, leucine and isoleucine degradation